One subsystem of Model Exported from COBRA Toolbox (emilpaulitz/PCM), a genome-scale metabolic model of Arabidopsis thaliana: 4 reactions and 6 genes.

1. UDPG epimerase, EC 5.1.3.2
   UDP-Glucose <-> UDP-alpha-D-galactose  (chloroplast)

2. UDP-glucose:alpha-D-galactose-1-phosphate uridylyltransferase, EC 2.7.7.12
   UDP-Glucose + alpha-D-Galactose 1-phosphate <-> UDP-alpha-D-galactose + 2 H+, proton + Glucose 1-phosphate  (chloroplast)
   Note: Evidence and GPR from Uniprot or BRENDA

3. UTP:alpha-D-galactose-1-phosphate uridylyltransferase, EC 2.7.7.10, 2.7.7.64
   Uridine triphosphate + alpha-D-Galactose 1-phosphate <-> Diphosphate, Pyrophosphate + UDP-alpha-D-galactose + H+, proton  (chloroplast)
   Genes: Potri.002G077400 or Potri.005G183200 or Potri.019G034400 or Potri.006G233200
   Note: Evidence and GPR from Uniprot or BRENDA

4. ATP:alpha-D-galactose 1-phosphotransferase, EC 2.7.1.6
   Adenosine 5-triphosphate + H+, proton + alpha-D-Galactose <-> Adenosine 5-diphosphate + alpha-D-Galactose 1-phosphate  (chloroplast)
   Genes: Potri.008G102800 or Potri.010G148100
   Note: Evidence and GPR from Uniprot or BRENDA

Genes: Potri.008G102800, Potri.010G148100, Potri.002G077400, Potri.005G183200, Potri.019G034400, Potri.006G233200

Subsystem: MetaCyc:stachyose degradation